Organism: Homo sapiens
Category: Metabolic

Reactions
1. NADH + Dihydroxyacetone phosphate + Hydrogen Ion => NAD + Glycerol 3-phosphate; catalyst: Glycerol-3-phosphate dehydrogenase [NAD(+)], cytoplasmic (GPD1)
2. Isoheneicosanoyl-CoA + Glycerol 3-phosphate => Coenzyme A + LPA(i-21:0/0:0); catalyst: Glycerol-3-phosphate acyltransferase 1, mitochondrial (GPAM)
3. LPA(i-21:0/0:0) + Isoheptadecanoyl-CoA => Coenzyme A + PA(i-21:0/i-17:0); catalyst: 1-acyl-sn-glycerol-3-phosphate acyltransferase alpha (AGPAT1)
4. Water + PA(i-21:0/i-17:0) => DG(i-21:0/i-17:0/0:0) + Phosphate; catalyst: Phosphatidate phosphatase LPIN1 (LPIN1)
5. DG(i-21:0/i-17:0/0:0) + Isododecanoyl-CoA => Coenzyme A + TG(i-21:0/i-17:0/i-12:0); catalyst: Diacylglycerol O-acyltransferase 1 (DGAT1)

Linked pathways
Glycolysis via Dihydroxyacetone phosphate

Proteins
Glycerol-3-phosphate acyltransferase 1, mitochondrial (GPAM, Q9HCL2); Glycerol-3-phosphate dehydrogenase [NAD(+)], cytoplasmic (GPD1, P21695); 1-acyl-sn-glycerol-3-phosphate acyltransferase alpha (AGPAT1, Q99943); Diacylglycerol O-acyltransferase 1 (DGAT1, O75907); Phosphatidate phosphatase LPIN1 (LPIN1, Q14693)

Metabolites
Coenzyme A; DG(i-21:0/i-17:0/0:0); Dihydroxyacetone phosphate; Glycerol 3-phosphate; Hydrogen Ion; Isododecanoyl-CoA; Isoheneicosanoyl-CoA; Isoheptadecanoyl-CoA; LPA(i-21:0/0:0); NAD; NADH; PA(i-21:0/i-17:0); Phosphate; TG(i-21:0/i-17:0/i-12:0); Water

Description
A triglyceride (TG, triacylglycerol, TAG, or triacylglyceride) is an ester derived from glycerol and three fatty acids. Triglycerides are the main constituents of body fat in humans and other animals, as well as vegetable fat. They are also present in the blood to enable the bidirectional transference of adipose fat and blood glucose from the liver, and are a major component of human skin oils. (Wikipedia) De novo biosynthesis of triglycerides is also known as the phosphatidic acid pathway, and it is mainly associated with the liver and adipose tissue. All membrane-localized enzymes are coloured dark green in the image. First, dihydroxyacetone phosphate (or glycerone phosphate) from glycolysis is used by the cytosolic enzyme glycerol-3-phosphate dehydrogenase [NAD(+)] to synthesize sn-glycerol 3-phosphate. Second, the mitochondrial outer membrane enzyme glycerol-3-phosphate acyltransferase esterifies an acyl-group to the sn-1 position of sn-glycerol 3-phosphate to form 1-acyl-sn-glycerol 3-phosphate (lysophosphatidic acid or LPA). The next three steps are localized to the endoplasmic reticulum membrane. The enzyme 1-acyl-sn-glycerol-3-phosphate acyltransferase converts LPA into phosphatidic acid (1,2-diacyl-sn-glycerol 3-phosphate) by esterifying an acyl-group to the sn-2 position of the glycerol backbone. Next, magnesium-dependent phosphatidate phosphatase catalyzes the conversion of phosphatidic acid into diacylglycerol. Last, the enzyme diacylglycerol O-acyltransferase synthesizes triacylglycerol from diacylglycerol and a fatty acyl-CoA.

References
PMID 18238778, PMID 21873652, PMID 16214399, PMID 8944226, PMID 24549054, PMID 7772607, PMID 14702039, PMID 17974005

Pathway: De Novo Triacylglycerol Biosynthesis TG(i-21:0/i-17:0/i-12:0) (SMP0041393, PW042297)